Porphyrin and chlorophyll metabolism in Halothermothrix orenii H 168
Subsystem of KBase model GCF_000020485.1, a genome-scale metabolic model of Halothermothrix orenii H 168. It holds 18 reactions and 4 genes.
The model file names no subsystems; reactions are grouped by the subsystem or pathway that their identifiers have in BiGG, VMH, KEGG or MetaCyc, so a group may be only a fragment of its pathway.

reaction | equation | compartment | EC | gene rule | PMID
ATP:cob(I)yrinic acid-a,c-diamide Cobeta-adenosyltransferase | ATP + H+ + Cob(I)yrinate diamide ⇌ Triphosphate + Adenosyl cobyrinate diamide | cytosol | 2.5.1.17 | HORE_RS09840 | -
ATP:cobinamide Cobeta-adenosyltransferase | ATP + H+ + Cobinamide ⇌ Triphosphate + Adenosyl cobinamide | cytosol | 2.5.1.17 | HORE_RS09840 | -
Adenosyl cobinamide kinase | ATP + Adenosyl cobinamide → ADP + H+ + Adenosyl cobinamide phosphate | cytosol | 2.7.1.156 | - | -
Adenosyl cobinamide phosphate guanyltransferase | GTP + Adenosyl cobinamide phosphate → PPi + H+ + Adenosylcobinamide-GDP | cytosol | 2.7.7.62 | - | -
Adenosylcobalamin 5'-phosphate synthase | alpha-Ribazole + Adenosylcobinamide-GDP → H+ + GMP + Calomide | cytosol | 2.7.8.26 | - | -
L-Glutamate:tRNA(Glu) ligase (AMP-forming) | ATP + L-Glutamate + tRNA-Glu → PPi + AMP + H+ + L-Glutamyl-tRNA-Glu | cytosol | 6.1.1.17, 6.1.1.24 | HORE_RS00580 and HORE_RS09735 | -
Nicotinate-nucleotide:dimethylbenzimidazole phospho-D-ribosyltransferase | Nicotinate ribonucleotide + Dimethylbenzimidazole → H+ + Niacin + alpha-Ribazole 5'-phosphate | cytosol | 2.4.2.21 | - | -
alpha-ribazole 5-phosphate phosphatase | H2O + alpha-Ribazole 5'-phosphate → Phosphate + alpha-Ribazole | cytosol | 3.1.3.73 | - | -
5-aminolevulinate hydro-lyase (adding 5-aminolevulinate and cyclizing; porphobilinogen-forming) | 2 5-Aminolevulinate → 2 H2O + H+ + Porphobilinogen | cytosol | 4.2.1.24 | - | -
porphobilinogen:(4-[2-carboxyethyl]-3-[carboxymethyl]pyrrol-2-yl)methyltransferase (hydrolysing) | H2O + 4 Porphobilinogen → 4 NH3 + Hydroxymethylbilane | cytosol | 2.5.1.61, 4.3.1.8 | - | -
Hydroxymethylbilane hydro-lyase(cyclizing) | Hydroxymethylbilane → H2O + UroporphyrinogenIII | cytosol | 4.2.1.75 | - | -
Uroporphyrinogen-III carboxy-lyase | 4 H+ + UroporphyrinogenIII → 4 CO2 + CoproporphyrinogenIII | cytosol | 4.1.1.37 | - | -
Coproporphyrinogen:oxygen oxidoreductase(decarboxylating) | O2 + 2 H+ + CoproporphyrinogenIII ⇌ 2 H2O + 2 CO2 + ProtoporphyrinogenIX | cytosol | 1.3.3.3 | HORE_RS06695 | -
Protoporphyrinogen-IX:oxygen oxidoreductase | 3 O2 + 2 ProtoporphyrinogenIX → 6 H2O + 2 Protoporphyrin | cytosol | 1.3.3.4 | - | -
protoheme ferro-lyase (protoporphyrin-forming) | Protoporphyrin + Fe2+ → Heme + 2 H+ | cytosol | 4.99.1.1 | - | -
S-Adenosyl-L-methionine:uroporphyrin-III C-methyltransferase | 2 S-Adenosyl-L-methionine + UroporphyrinogenIII → 2 S-Adenosyl-homocysteine + H+ + Precorrin 2 | cytosol | 2.1.1.107 | - | -
S-Adenosyl-L-methionine:uroporphyrin-III C-methyltransferase | NAD + Precorrin 2 → NADH + 2 H+ + Sirohydrochlorin | cytosol | 1.3.1.76 | - | -
S-Adenosyl-L-methionine:uroporphyrin-III C-methyltransferase | Sirohydrochlorin + Fe2+ → 2 H+ + Siroheme | cytosol | 4.99.1.4 | - | -